SRR9222308.asm1 (Gibbons-Lab/2021_microbiome_course_data): Citric Acid Cycle
Organism: an organism or community that the file does not name
10 reactions and 10 genes.
The model file names no subsystems; reactions are grouped by the subsystem or pathway that their identifiers have in BiGG, VMH, KEGG or MetaCyc, so a group may be only a fragment of its pathway.

1. Fumarase (FUM), EC 4.2.1.2
   Fumarate + H2O ⇌ L-Malate  (cytosol)
   Genes: k79_55_48 or (k79_55_47 and k79_55_48)

2. Malate dehydrogenase (MDH), EC 1.1.1.299, 1.1.1.37
   L-Malate + NAD+ ⇌ H+ + NADH + Oxaloacetate  (cytosol)
   Genes: k79_41_33 or k79_41_73 or k79_92_94

3. Citrate synthase (CS), EC 2.3.3.1, 2.3.3.16, 2.3.3.3
   Acetyl-CoA + H2O + Oxaloacetate → Citrate + CoA + H+  (cytosol)
   Genes: k79_61_68

4. Aconitate hydratase (ACONT), EC 4.2.1.3
   Citrate ⇌ Isocitrate  (cytosol)
   Genes: k79_61_69

5. Aconitase (half-reaction B, Isocitrate hydro-lyase) (ACONTb), EC 4.2.1.3
   Cis-Aconitate + H2O ⇌ Isocitrate  (cytosol)
   Genes: k79_61_69

6. Isocitrate dehydrogenase (NADP) (ICDHyr), EC 1.1.1.42
   Isocitrate + NADP+ ⇌ 2-Oxoglutarate + CO2 + NADPH  (cytosol)
   Genes: k79_61_70

7. 2-Oxogluterate dehydrogenase (AKGDH), EC 1.2.1.52, 1.2.4.2, 1.8.1.4, 2.3.1.61
   2-Oxoglutarate + CoA + NAD+ → CO2 + NADH + Succinyl-CoA  (cytosol)
   Genes: k79_101_173

8. Succinyl-CoA synthetase (ADP-forming) (SUCOAS), EC 6.2.1.5
   ATP + CoA + Succinate ⇌ ADP + Phosphate + Succinyl-CoA  (cytosol)

9. Aconitase (half-reaction A, Citrate hydro-lyase) (ACONTa), EC 4.2.1.3
   Citrate ⇌ Cis-Aconitate + H2O  (cytosol)
   Genes: k79_61_69

10. Succinate dehydrogenase (SUCD1), EC 1.3.5.1
   FADH2 + Fumarate → FAD + Succinate  (cytosol)
   Genes: k79_106_13

Genes: k79_61_69, k79_101_173, k79_61_68, k79_55_48, k79_55_47, k79_61_70, k79_41_33, k79_41_73, k79_92_94, k79_106_13